Nucleotide Salvage Pathway in Collinsella aerofaciens ATCC 25986
Subsystem of EMBL GEMs Collinsella aerofaciens ATCC 25986, a genome-scale metabolic model of Collinsella aerofaciens ATCC 25986. It holds 83 reactions and 36 genes.
The model file names no subsystems; reactions are grouped by the subsystem or pathway that their identifiers have in BiGG, VMH, KEGG or MetaCyc, so a group may be only a fragment of its pathway.

1. Adenine deaminase (ADD), EC 3.5.4.2
   Adenine + H+ + H2O → Hypoxanthine + Ammonium  (cytosol)
   Genes: GXM19_RS05005

2. Hypoxanthine dehydrogenase (HXAND), EC 1.17.1.4
   H2O + Hypoxanthine + NAD+ → H+ + NADH + Xanthine  (cytosol)
   Genes: GXM19_RS05130

3. Xanthine dehydrogenase (XAND), EC 1.17.1.4
   H2O + NAD+ + Xanthine → H+ + NADH + Urate  (cytosol)
   Genes: GXM19_RS05130

4. Xanthine phosphoribosyltransferase (XPPT), EC 2.4.2.8
   5-Phospho-alpha-D-ribose 1-diphosphate + Xanthine → Diphosphate + Xanthosine 5'-phosphate  (cytosol)
   Genes: GXM19_RS01580

5. 5'-nucleotidase (XMP) (NTD10), EC 3.1.3.5
   H2O + Xanthosine 5'-phosphate → Phosphate + Xanthosine  (cytosol)
   Genes: GXM19_RS05585

6. Xanthosine hydrolase (XTSNH), EC 3.2.2.1
   H2O + Xanthosine → D-Ribose + Xanthine  (cytosol)
   Genes: GXM19_RS08455

7. Hypoxanthine phosphoribosyltransferase (Hypoxanthine) (HXPRT), EC 2.4.2.8
   Hypoxanthine + 5-Phospho-alpha-D-ribose 1-diphosphate → IMP + Diphosphate  (cytosol)
   Genes: hpt

8. Purine-nucleoside phosphorylase (Inosine) (PUNP5), EC 2.4.2.15
   Inosine + Phosphate ⇌ Hypoxanthine + Alpha-D-Ribose 1-phosphate  (cytosol)

9. Purine-nucleoside phosphorylase (Deoxyinosine) (PUNP6), EC 2.4.2.4
   Deoxyinosine + Phosphate ⇌ 2-Deoxy-D-ribose 1-phosphate + Hypoxanthine  (cytosol)

10. Adenylate kinase (ADK1), EC 2.7.4.3
   AMP + ATP ⇌ 2 ADP  (cytosol)
   Genes: GXM19_RS05080

11. Adentylate kinase (GTP) (ADK3), EC 2.7.4.4
   AMP + GTP ⇌ ADP + GDP  (cytosol)
   Genes: GXM19_RS05080 or gmk

12. Adenylate cyclase (ADNCYC), EC 4.6.1.1
   ATP → CAMP + Diphosphate  (cytosol)
   Genes: GXM19_RS08815

13. 3',5'-cyclic-nucleotide phosphodiesterase (PDE1), EC 3.1.4.53
   CAMP + H2O → AMP + H+  (cytosol)
   Genes: WP_006235674.1

14. Adenine phosphoribosyltransferase (ADPT), EC 2.4.2.8
   Adenine + 5-Phospho-alpha-D-ribose 1-diphosphate → AMP + Diphosphate  (cytosol)
   Genes: GXM19_RS02875

15. Ap4A synthetase (AP4AS), EC 2.7.7
   2 ATP + H+ → P1,P4-Bis(5'-adenosyl) tetraphosphate + Diphosphate  (cytosol)
   Genes: lysS

16. Ap4A hydrolase (AP4AH), EC 3.6.1.41
   P1,P4-Bis(5'-adenosyl) tetraphosphate + H2O → 2 ADP + 2 H+  (cytosol)

17. ATP amine hydrolysis (spontaneous) (ATPHs), EC 3.5.4.18
   ATP + H+ + H2O → ITP + Ammonium  (cytosol)
   Genes: none (spontaneous)

18. Adentylate kinase (ITP) (ADK4)
   AMP + ITP ⇌ ADP + IDP  (cytosol)
   Genes: GXM19_RS05080

19. Nucleoside-triphosphatase (ITP) (NTP10), EC 3.6.1.5
   H2O + ITP → H+ + IDP + Phosphate  (cytosol)
   Genes: WP_050766124.1

20. Nucleoside triphosphate pyrophosphorylase (itp) (NTPP9), EC 3.6.1.8
   H2O + ITP → H+ + IMP + Diphosphate  (cytosol)
   Genes: rdgB or WP_040359813.1

21. Cytosine deaminase (CSND), EC 3.5.4.1
   Cytosine + H+ + H2O → Ammonium + Uracil  (cytosol)

22. Uracil phosphoribosyltransferase (UPPRT), EC 2.4.2.9
   5-Phospho-alpha-D-ribose 1-diphosphate + Uracil → Diphosphate + UMP  (cytosol)
   Genes: pyrR or upp

23. 5'-nucleotidase (UMP) (NTD2), EC 3.1.3.5
   H2O + UMP → Phosphate + Uridine  (cytosol)
   Genes: GXM19_RS05585

24. UMP kinase (UMPK), EC 2.7.4.4
   ATP + UMP ⇌ ADP + UDP  (cytosol)
   Genes: cmk or pyrH

25. Cytidylate kinase (CMP) (CYTK1), EC 2.7.4.25
   ATP + CMP ⇌ ADP + CDP  (cytosol)
   Genes: cmk or pyrH

26. Nucleoside-diphosphate kinase (ATP:CDP) (NDPK3), EC 2.7.4.6
   ATP + CDP ⇌ ADP + CTP  (cytosol)
   Genes: ndk

27. Nucleoside-triphosphatase (CTP) (NTP5), EC 3.6.1.5
   CTP + H2O → CDP + H+ + Phosphate  (cytosol)
   Genes: WP_050766124.1

28. Ribonucleoside-diphosphate reductase (CDP) (RNDR3), EC 1.17.4.1
   CDP + Reduced thioredoxin → DCDP + H2O + Oxidized thioredoxin  (cytosol)
   Genes: trxA

29. Cytidylate kinase (dCMP) (CYTK2), EC 2.7.4.25
   ATP + DCMP ⇌ ADP + DCDP  (cytosol)
   Genes: cmk or pyrH

30. Nucleoside-diphosphate kinase (ATP:dCDP) (NDPK7), EC 2.7.4.6
   ATP + DCDP ⇌ ADP + DCTP  (cytosol)
   Genes: ndk

31. Nucleoside triphosphate pyrophosphorylase (dctp) (NTPP3), EC 3.6.1.65
   DCTP + H2O → DCMP + H+ + Diphosphate  (cytosol)
   Genes: WP_040359813.1

32. 5'-nucleotidase (dCMP) (NTD3), EC 3.1.3.89
   DCMP + H2O → Deoxycytidine + Phosphate  (cytosol)
   Genes: GXM19_RS05585

33. Nucleoside triphosphate pyrophosphorylase (ctp) (NTPP4), EC 3.6.1.8
   CTP + H2O → CMP + H+ + Diphosphate  (cytosol)
   Genes: WP_040359813.1

34. Ribonucleoside triphosphate reductase  CTP (RNTR3), EC 1.17.4.2
   CTP + Reduced thioredoxin → DCTP + H2O + Oxidized thioredoxin  (cytosol)
   Genes: nrdD

35. Diguanylate cyclase (DGUNC)
   2 GTP → 2 Diphosphate + Cyclic diguanosine monophosphate  (cytosol)
   Genes: GXM19_RS10575 or GXM19_RS10570 or GXM19_RS09340 or GXM19_RS06790 or GXM19_RS07765 or GXM19_RS07710 or GXM19_RS00055

36. GTP amine hydrolysis (spontaneous) (GTPHs)
   GTP + H+ + H2O → Ammonium + XTP  (cytosol)
   Genes: none (spontaneous)

37. Nucleoside triphosphate pyrophosphorylase (xtp) (NTPP11), EC 3.6.1.66
   H2O + XTP → H+ + Diphosphate + Xanthosine 5'-phosphate  (cytosol)
   Genes: rdgB

38. Guanine deaminase (GUAD), EC 3.5.4.3
   Guanine + H+ + H2O → Ammonium + Xanthine  (cytosol)
   Genes: GXM19_RS08890

39. Guanine phosphoribosyltransferase (GUAPRT), EC 2.4.2.8
   Guanine + 5-Phospho-alpha-D-ribose 1-diphosphate → GMP + Diphosphate  (cytosol)
   Genes: hpt

40. Guanylate kinase (GMP:ATP) (GK1), EC 2.7.4.8
   ATP + GMP ⇌ ADP + GDP  (cytosol)
   Genes: gmk

41. 5'-nucleotidase (GMP) (NTD9), EC 3.1.3.5
   GMP + H2O → Guanosine + Phosphate  (cytosol)
   Genes: GXM19_RS05585

42. Inosine hydrolase (INSH), EC 3.2.2.8
   H2O + Inosine → Hypoxanthine + D-Ribose  (cytosol)
   Genes: GXM19_RS08455

43. Linear diguanylate phosphodiesterase (LDGUNPD)
   H2O + 5-Phosphoguanylyl(3->5)guanosine → 2 GMP + H+  (cytosol)

44. Nucleoside-diphosphate kinase (ATP:GDP) (NDPK1), EC 2.7.4.6
   ATP + GDP ⇌ ADP + GTP  (cytosol)
   Genes: ndk

45. Nucleoside-diphosphate kinase (ATP:UDP) (NDPK2), EC 2.7.4.6
   ATP + UDP ⇌ ADP + UTP  (cytosol)
   Genes: ndk

46. Nucleoside triphosphate pyrophosphorylase (utp) (NTPP8), EC 3.6.1.8
   H2O + UTP → H+ + Diphosphate + UMP  (cytosol)
   Genes: WP_040359813.1

47. Ribonucleoside triphosphate reductase  UTP (RNTR4), EC 1.17.4.2
   Reduced thioredoxin + UTP → DUTP + H2O + Oxidized thioredoxin  (cytosol)
   Genes: nrdD

48. DUTP diphosphatase (DUTPDP), EC 3.6.1.23
   DUTP + H2O → DUMP + H+ + Diphosphate  (cytosol)
   Genes: dut or WP_040359813.1

49. 5'-nucleotidase (dUMP) (NTD1), EC 3.1.3.89
   DUMP + H2O → Deoxyuridine + Phosphate  (cytosol)
   Genes: GXM19_RS05585

50. Deoxyuridine kinase (ATP:Deoxyuridine) (DURIK1), EC 2.7.1.21
   ATP + Deoxyuridine → ADP + DUMP + H+  (cytosol)

51. Thymidylate synthase (TMDS), EC 2.1.1.45
   DUMP + 5,10-Methylenetetrahydrofolate → 7,8-Dihydrofolate + DTMP  (cytosol)
   Genes: thyA

52. DTMP kinase (DTMPK), EC 2.7.4.9
   ATP + DTMP ⇌ ADP + DTDP  (cytosol)
   Genes: tmk

53. Nucleoside-diphosphate kinase (ATP:dTDP) (NDPK4), EC 2.7.4.6
   ATP + DTDP ⇌ ADP + DTTP  (cytosol)
   Genes: ndk

54. Nucleoside triphosphate pyrophosphorylase (dttp) (NTPP7), EC 3.6.1.19
   DTTP + H2O → DTMP + H+ + Diphosphate  (cytosol)
   Genes: WP_040359813.1

55. 5'-nucleotidase (dTMP) (NTD5), EC 3.1.3.89
   DTMP + H2O → Phosphate + Thymidine  (cytosol)
   Genes: GXM19_RS05585

56. Thymidine kinase (ATP:thymidine) (TMDK1), EC 2.7.1.21
   ATP + Thymidine → ADP + DTMP + H+  (cytosol)

57. Uridylate kinase (dUMP) (URIDK2r), EC 2.7.4.9
   ATP + DUMP ⇌ ADP + DUDP  (cytosol)
   Genes: pyrH

58. Nucleoside-diphosphate kinase (ATP:dUDP) (NDPK6), EC 2.7.4.6
   ATP + DUDP ⇌ ADP + DUTP  (cytosol)
   Genes: ndk

59. Nicotinate-nucleotide adenylyltransferase (NNATr), EC 2.7.7.18
   ATP + H+ + Nicotinate D-ribonucleotide ⇌ Deamino-NAD+ + Diphosphate  (cytosol)

60. 5'-nucleotidase (CMP) (NTD4), EC 3.1.3.91
   CMP + H2O → Cytidine + Phosphate  (cytosol)
   Genes: GXM19_RS05585

61. 5'-nucleotidase (AMP) (NTD7), EC 3.1.3.5
   AMP + H2O → Adenosine + Phosphate  (cytosol)
   Genes: GXM19_RS05585

62. Adenosine kinase (ADNK1), EC 2.7.1.74
   Adenosine + ATP → ADP + AMP + H+  (cytosol)
   Genes: GXM19_RS05080

63. Nucleoside-triphosphatase (GTP) (NTP3), EC 3.6.5.6
   GTP + H2O → GDP + H+ + Phosphate  (cytosol)
   Genes: WP_050766124.1

64. Nucleoside triphosphate pyrophosphorylase (gtp) (NTPP2), EC 3.6.1.8
   GTP + H2O → GMP + H+ + Diphosphate  (cytosol)
   Genes: WP_040359813.1 or WP_082222919.1

65. Nucleoside triphosphate pyrophosphorylase (atp) (NTPP6), EC 3.6.1.8
   ATP + H2O → AMP + H+ + Diphosphate  (cytosol)
   Genes: WP_040359813.1

66. Ribonucleoside-diphosphate reductase (ADP) (RNDR1), EC 1.17.4.1
   ADP + Reduced thioredoxin → DADP + H2O + Oxidized thioredoxin  (cytosol)
   Genes: trxA

67. Deoxyadenylate kinase (DADK), EC 2.7.4.3
   ATP + DAMP ⇌ ADP + DADP  (cytosol)
   Genes: GXM19_RS02370 or GXM19_RS05080

68. Nucleoside-diphosphate kinase (ATP:dADP) (NDPK8), EC 2.7.4.6
   ATP + DADP ⇌ ADP + DATP  (cytosol)
   Genes: ndk

69. DATP amine hydrolysis (spontaneous) (DATPHs)
   DATP + H+ + H2O → DITP + Ammonium  (cytosol)
   Genes: none (spontaneous)

70. Nucleoside triphosphate pyrophosphorylase (ditp) (NTPP10), EC 3.6.1.66
   DITP + H2O → DIMP + H+ + Diphosphate  (cytosol)
   Genes: rdgB or WP_040359813.1

71. 5'-nucleotidase (dIMP) (NTD12)
   DIMP + H2O → Deoxyinosine + Phosphate  (cytosol)

72. Nucleoside triphosphate pyrophosphorylase (datp) (NTPP5), EC 3.6.1.19
   DATP + H2O → DAMP + H+ + Diphosphate  (cytosol)
   Genes: WP_040359813.1

73. 5'-nucleotidase (dAMP) (NTD6), EC 3.1.3.89
   DAMP + H2O → Deoxyadenosine + Phosphate  (cytosol)
   Genes: GXM19_RS05585

74. Ribonucleoside-diphosphate reductase (GDP) (RNDR2), EC 1.17.4.1
   GDP + Reduced thioredoxin → DGDP + H2O + Oxidized thioredoxin  (cytosol)
   Genes: trxA

75. Deoxyguanylate kinase (dGMP:ATP) (DGK1), EC 2.7.4.8
   ATP + DGMP ⇌ ADP + DGDP  (cytosol)
   Genes: gmk

76. Nucleoside-diphosphate kinase (ATP:dGDP) (NDPK5), EC 2.7.4.6
   ATP + DGDP ⇌ ADP + DGTP  (cytosol)
   Genes: ndk

77. Nucleoside triphosphate pyrophosphorylase (dgtp) (NTPP1), EC 3.6.1.19
   DGTP + H2O → DGMP + H+ + Diphosphate  (cytosol)
   Genes: WP_040359813.1 or WP_082222919.1

78. 5'-nucleotidase (dGMP) (NTD8), EC 3.1.3.89
   DGMP + H2O → Deoxyguanosine + Phosphate  (cytosol)
   Genes: GXM19_RS05585

79. Nucleoside triphosphate tripolyhydrolase (NTPTP1), EC 3.1.5.1
   DGTP + H2O → Deoxyguanosine + Inorganic triphosphate  (cytosol)
   Genes: GXM19_RS02240

80. Ribonucleoside-diphosphate reductase (UDP) (RNDR4), EC 1.17.4.1
   Reduced thioredoxin + UDP → DUDP + H2O + Oxidized thioredoxin  (cytosol)
   Genes: trxA

81. Ribonucleoside-diphosphate reductase (UDP) (glutaredoxin) (RNDR4b)
   Glutaredoxin (reduced) + UDP → DUDP + Glutaredoxin (oxidized) + H2O  (cytosol)

82. Ribonucleoside triphosphate reductase  ATP (RNTR1), EC 1.17.4.2
   ATP + Reduced thioredoxin → DATP + H2O + Oxidized thioredoxin  (cytosol)
   Genes: nrdD

83. Ribonucleoside triphosphate reductase  GTP (RNTR2), EC 1.17.4.2
   GTP + Reduced thioredoxin → DGTP + H2O + Oxidized thioredoxin  (cytosol)
   Genes: nrdD